D-Glutamine and D-glutamate metabolism in Lactobacillus delbrueckii subsp. lactis DSM 20072
Subsystem of Lactobacillus delbrueckii subsp. lactis DSM 20072 strain DSM 20072 (Tjmoutinho/Lactobacillus), a genome-scale metabolic model of Lactobacillus delbrueckii subsp. lactis DSM 20072. It holds 3 reactions and 3 genes.
The model file names no subsystems; reactions are grouped by the subsystem or pathway that their identifiers have in BiGG, VMH, KEGG or MetaCyc, so a group may be only a fragment of its pathway.

1. glutamate racemase, EC 5.1.1.3
   L-Glutamate ⇌ D-Glutamate  (cytosol)
   Genes: 888027_._7_._peg_._1391 or 888027_._7_._peg_._788

2. UDP-N-acetylmuramoyl-L-alanine:D-glutamate ligase(ADP-forming), EC 6.3.2.9
   ATP + D-Glutamate + UDP-N-acetylmuramoyl-L-alanine → ADP + Phosphate + H+ + UDP-N-acetylmuramoyl-L-alanyl-D-glutamate  (cytosol)
   Genes: 888027_._7_._peg_._1170

3. UDP-N-acetylmuramate:L-alanine ligase (ADP-forming), EC 6.3.2.8
   ATP + L-Alanine + UDP-MurNAc → ADP + Phosphate + H+ + UDP-N-acetylmuramoyl-L-alanine  (cytosol)

Genes: 888027_._7_._peg_._1170, 888027_._7_._peg_._1391, 888027_._7_._peg_._788